Pentose phosphate pathway in an organism or community that the file does not name
Subsystem of ECOR32_model (tsuruubi/ECORMA), a genome-scale metabolic model of an organism or community that the file does not name. It holds 12 reactions and 15 genes.
The model file names no subsystems; reactions are grouped by the subsystem or pathway that their identifiers have in BiGG, VMH, KEGG or MetaCyc, so a group may be only a fragment of its pathway.

- D-Glucose 6-phosphate + NADP+ <-> 6-phospho-D-glucono-1,5-lactone + H+ + NADPH in the cytosol. Glucose 6-phosphate dehydrogenase (EC 1.1.1.363, 1.1.1.49), encoded by ECOR32_cds_2366. Rhea 15841, 15842; KEGG R00835; MetaNetX MNXR99907.
- 6-phospho-D-glucono-1,5-lactone + H2O -> 6-Phospho-D-gluconate + H+ in the cytosol. 6-phosphogluconolactonase (EC 3.1.1.31), encoded by ECOR32_cds_2165 or ECOR32_cds_3592. Rhea 12556, 12557; KEGG R02035; MetaNetX MNXR102539.
- 6-Phospho-D-gluconate -> 2-Dehydro-3-deoxy-D-gluconate 6-phosphate + H2O in the cytosol. 6-phosphogluconate dehydratase (EC 4.2.1.12), encoded by ECOR32_cds_2365. Rhea 17277, 17278; KEGG R02036; MetaNetX MNXR97898.
- 2-Dehydro-3-deoxy-D-gluconate 6-phosphate -> Glyceraldehyde 3-phosphate + Pyruvate in the cytosol. 2-dehydro-3-deoxy-phosphogluconate aldolase (EC 4.1.2.14, 4.1.2.55), encoded by ECOR32_cds_2364. Rhea 17089, 17090; KEGG R05605; MetaNetX MNXR97897.
- Glyceraldehyde 3-phosphate + Sedoheptulose 7-phosphate <-> D-Erythrose 4-phosphate + D-Fructose 6-phosphate in the cytosol. Transaldolase (EC 2.2.1.2), encoded by ECOR32_cds_1798 or ECOR32_cds_2999. Rhea 17053, 17054; KEGG R01827; MetaNetX MNXR104715.
- Sedoheptulose 1,7-bisphosphate <-> Dihydroxyacetone phosphate + D-Erythrose 4-phosphate in the cytosol. Sedoheptulose 1,7-bisphosphate D-glyceraldehyde-3-phosphate-lyase (EC 4.1.2.13), encoded by ECOR32_cds_0736. Rhea 30167, 30168; KEGG R01829; MetaNetX MNXR99461.
- D-Erythrose 4-phosphate + D-Xylulose 5-phosphate <-> D-Fructose 6-phosphate + Glyceraldehyde 3-phosphate in the cytosol. Transketolase (EC 2.2.1.1), encoded by ECOR32_cds_0721 or ECOR32_cds_1799. Rhea 27626, 27627; KEGG R01830; MetaNetX MNXR104869.
- Alpha-D-Ribose 5-phosphate + D-Xylulose 5-phosphate <-> Glyceraldehyde 3-phosphate + Sedoheptulose 7-phosphate in the cytosol. Transketolase (EC 2.2.1.1), encoded by ECOR32_cds_0721 or ECOR32_cds_1799. MetaNetX MNXR104868.
- ATP + Sedoheptulose 7-phosphate -> ADP + H+ + Sedoheptulose 1,7-bisphosphate in the cytosol. Phosphofructokinase (s7p) (EC 2.7.1.11), encoded by ECOR32_cds_4037. Rhea 31443, 31444; KEGG R01843; MetaNetX MNXR102510.
- 6-Phospho-D-gluconate + NADP+ -> CO2 + NADPH + D-Ribulose 5-phosphate in the cytosol. Phosphogluconate dehydrogenase (EC 1.1.1.351, 1.1.1.44), encoded by ECOR32_cds_0665. Rhea 10116, 10117; KEGG R01528; MetaNetX MNXR100389.
- D-Ribulose 5-phosphate <-> D-Xylulose 5-phosphate in the cytosol. Ribulose 5-phosphate 3-epimerase (EC 5.1.3.1), encoded by ECOR32_cds_1982. Rhea 13677, 13678; KEGG R01529; MetaNetX MNXR104083.
- Alpha-D-Ribose 5-phosphate <-> D-Ribulose 5-phosphate in the cytosol. Ribose-5-phosphate isomerase (EC 5.3.1.6), encoded by ECOR32_cds_0748 or ECOR32_cds_2581. MetaNetX MNXR104084.